Organism: Mus musculus
Category: Metabolic

Description:
A triglyceride (TG, triacylglycerol, TAG, or triacylglyceride) is an ester derived from glycerol and three fatty acids. Triglycerides are the main constituents of body fat in humans and other animals, as well as vegetable fat. They are also present in the blood to enable the bidirectional transference of adipose fat and blood glucose from the liver, and are a major component of human skin oils (Wikipedia). De novo biosynthesis of triglycerides is also known as the phosphatidic acid pathway, and it is mainly associated with the liver and adipose tissue. All membrane-localized enzymes are coloured dark green in the image. First, dihydroxyacetone phosphate (or glycerone phosphate) from glycolysis is used by the cytosolic enzyme glycerol-3-phosphate dehydrogenase [NAD(+)] to synthesize sn-glycerol 3-phosphate. Second, the mitochondrial outer membrane enzyme glycerol-3-phosphate acyltransferase esterifies an acyl-group to the sn-1 position of sn-glycerol 3-phosphate to form 1-acyl-sn-glycerol 3-phosphate (lysophosphatidic acid or LPA). The next three steps are localized to the endoplasmic reticulum membrane. The enzyme 1-acyl-sn-glycerol-3-phosphate acyltransferase converts LPA into phosphatidic acid (1,2-diacyl-sn-glycerol 3-phosphate) by esterifying an acyl-group to the sn-2 position of the glycerol backbone. Next, magnesium-dependent phosphatidate phosphatase catalyzes the conversion of phosphatidic acid into diacylglycerol. Last, the enzyme diacylglycerol O-acyltransferase synthesizes triacylglycerol from diacylglycerol and a fatty acyl-CoA.

Reactions:
1. NADH + Dihydroxyacetone phosphate + Hydrogen Ion => NAD + Glycerol 3-phosphate; catalysed by Glycerol-3-phosphate dehydrogenase [NAD(+)], cytoplasmic (Gpd1)
2. Docosanoyl-CoA + Glycerol 3-phosphate => Coenzyme A + LPA(22:0/0:0); catalysed by Glycerol-3-phosphate acyltransferase 1, mitochondrial (Gpam)
3. Transport: LPA(22:0/0:0) [Mitochondrial Outer Membrane] => LPA(22:0/0:0) [Endoplasmic Reticulum Membrane]
4. Anteisopentacosanoyl-CoA + LPA(22:0/0:0) => Coenzyme A + PA(22:0/a-25:0); catalysed by 1-acyl-sn-glycerol-3-phosphate acyltransferase beta (Agpat2)
5. Water + PA(22:0/a-25:0) => DG(22:0/a-25:0/0:0) + Phosphate; catalysed by Phosphatidate phosphatase LPIN1 (Lpin1)
6. Isotetracosanoyl-CoA + DG(22:0/a-25:0/0:0) => Coenzyme A + TG(22:0/a-25:0/i-24:0); catalysed by Diacylglycerol O-acyltransferase 1 (Dgat1)

Linked pathways:
Glycolysis via Dihydroxyacetone phosphate

Proteins:
Diacylglycerol O-acyltransferase 1 (Dgat1, Q9Z2A7); Glycerol-3-phosphate acyltransferase 1, mitochondrial (Gpam, Q61586); Phosphatidate phosphatase LPIN1 (Lpin1, Q91ZP3); 1-acyl-sn-glycerol-3-phosphate acyltransferase beta (Agpat2, Q8K3K7); Glycerol-3-phosphate dehydrogenase [NAD(+)], cytoplasmic (Gpd1, P13707)

Metabolites:
Anteisopentacosanoyl-CoA; Coenzyme A; DG(22:0/a-25:0/0:0); Dihydroxyacetone phosphate; Docosanoyl-CoA; Glycerol 3-phosphate; Hydrogen Ion; Isotetracosanoyl-CoA; LPA(22:0/0:0); NAD; NADH; PA(22:0/a-25:0); Phosphate; TG(22:0/a-25:0/i-24:0); Water

Pathway: De Novo Triacylglycerol Biosynthesis TG(22:0/a-25:0/i-24:0) (SMP0102675, PW103715)